Others in Escherichia coli 101 1
Subsystem of AGORA2 Escherichia coli 101 1, a genome-scale metabolic model of Escherichia coli 101 1, version 2.01. It holds 6 reactions and 8 genes.

1. Carnityl-CoA dehydratse (CRNCDH), EC 4.2.1.149
   L-Carnitinyl-CoA ⇌ crotonobetainyl-CoA + H2O  (cytosol)
   Genes: WP_001295419.1 or EC1011_RS21960
   MetaNetX MNXR20191

2. 2,3-dihydroxybenzoate adenylate synthase (DHBS), EC 2.7.7.58
   2,3-Dihydroxybenzoate + ATP + H+ → (2,3-Dihydroxybenzoyl)adenylate + Diphosphate  (cytosol)
   Genes: EC1011_RS09585
   MetaNetX MNXR1543

3. Protein arginine iminohydrolase (PARGIH)
   L-Arginyl-Protein + H2O + H+ ⇌ Ammonium + Protein L-citrulline  (cytosol)
   Genes: EC1011_RS10070

4. NADPH protein-disulfide oxidoreductase (PRODTHLOX)
   NADP+ + Protein dithiol ⇌ H+ + NADPH + Protein disulfide  (cytosol)
   Genes: EC1011_RS09240
   MetaNetX MNXR7442

5. triphosphoribosyl-dephospho-CoA synthase (TPRDPCOAS)
   ATP + Dephospho-CoA + H+ ⇌ Adenine + 2-(5-triphosphoribosyl)-3-dephospho-CoA  (cytosol)
   Genes: EC1011_RS10915 or WP_001295473.1

6. Peptide-methionine thioredoxin-disulfide S-oxidoreductase (TRDOXOX)
   H2O + Peptide-L-methionine + Oxidized thioredoxin ⇌ Peptide-L-methionine (R)-S-oxide + Reduced thioredoxin  (cytosol)
   Genes: EC1011_RS16125
   MetaNetX MNXR85179